One subsystem of Lactobacillus sharpeae JCM 1186 = DSM 20505 (Tjmoutinho/Lactobacillus), a genome-scale metabolic model of Lacticaseibacillus sharpeae JCM 1186 = DSM 20505: 7 reactions and 10 genes.
The model file names no subsystems; reactions are grouped by the subsystem or pathway that their identifiers have in BiGG, VMH, KEGG or MetaCyc, so a group may be only a fragment of its pathway.

reaction | equation | compartment | EC | gene rule | PMID
D-xylose aldose-ketose-isomerase | Xylose <-> D-Lyxulose | cytosol | 5.3.1.5 | 1291052_._5_._peg_._2323 | -
UTP:alpha-D-glucose-1-phosphate uridylyltransferase | UTP + Glucose-1-phosphate <-> PPi + UDP-glucose | cytosol | 2.7.7.9 | 1291052_._5_._peg_._2098 | -
rxn05122 | H2O + Digalacturonate <-> 2 D-Galacturonate | cytosol | 3.2.1.67 | 1291052_._5_._peg_._417 | -
L-ribulose-5-phosphate 3-epimerase | L-ribulose-5-phosphate <-> L-Xylulose 5-phosphate | cytosol | 5.-.-.-, 5.1.3.1, 5.1.3.22 | 1291052_._5_._peg_._1541 | -
L-Arabitol:NADP+ 1-oxidoreductase | NADP + L-Lyxitol <-> NADPH + H+ + L-Arabinose | cytosol | 1.1.1.21 | 1291052_._5_._peg_._1558 or 1291052_._5_._peg_._1902 or 1291052_._5_._peg_._290 or 1291052_._5_._peg_._467 | -
L-Arabinose aldose-ketose-isomerase | L-Arabinose <-> L-Ribulose | cytosol | 5.3.1.4 | 1291052_._5_._peg_._2061 | -
L-xylulose 1-phosphate glycolaldehyde-lyase (glycerone-phosphate-forming) | L-Xylulose 1-phosphate <-> Glycerone-phosphate + Glycolaldehyde | cytosol | 4.1.2.19 | 1291052_._5_._peg_._1147 | -

Subsystem: Pentose and glucuronate interconversions